iHsaEC21_CLEAN_with_HMPV_VBOF (MSBIDynamics/HMPV-Host-VBOF): ABH and Lewis epitopes biosynthesis from type 1 precursor disaccharide
Organism: an organism or community that the file does not name
7 reactions and 4 genes.
The model file names no subsystems; reactions are grouped by the subsystem or pathway that their identifiers have in BiGG, VMH, KEGG or MetaCyc, so a group may be only a fragment of its pathway.

1. RXN-18259 (RXN_45_18259), EC 2.4.1.86
   an N-acetyl-beta-D-glucosaminyl-R + UDPgalactose <=> a type 1 histo-blood group antigen precursor disaccharide + UDP + H+  (CCO-CYTOSOL)
   Genes: B3GALT5 or B3GALT1
   Rhea 53433

2. 2.4.1.65-RXN (2_46_4_46_1_46_65_45_RXN)
   GDP-beta-L-fucose + a type 1 histo-blood group antigen precursor disaccharide <=> a Lewis a epitope + GDP + H+  (CCO-CYTOSOL)
   Genes: FUT3
   Rhea 23628; KEGG R04553

3. RXN-18234 (RXN_45_18234), EC 2.4.1.69
   GDP-beta-L-fucose + a type 1 histo-blood group antigen precursor disaccharide <=> an H type 1 histo-blood group antigen + GDP + H+  (CCO-CYTOSOL)
   Genes: FUT2
   Rhea 50665

4. RXN-18252 (RXN_45_18252), EC 2.4.1.65
   GDP-beta-L-fucose + an H type 1 histo-blood group antigen <=> a Lewis b epitope + GDP + H+  (CCO-CYTOSOL)
   Genes: FUT3

5. RXN-18246 (RXN_45_18246), EC 2.4.1.65
   GDP-beta-L-fucose + a B type 1 histo-blood group antigen <=> a B (Lewis b) histo-blood group epitope + GDP + H+  (CCO-CYTOSOL)
   Genes: FUT3

6. RXN-18257 (RXN_45_18257), EC 2.4.1.65
   GDP-beta-L-fucose + an N-acetyl-alpha-neuraminyl-(2->3)-beta-D-galactosyl-(1->3)-N-acetyl-beta-D-glucosaminyl-R <=> a sialyl-Lewis a epitope + H+ + GDP  (CCO-CYTOSOL)
   Genes: FUT3

7. RXN-18247 (RXN_45_18247), EC 2.4.1.65
   GDP-beta-L-fucose + an A type 1 histo-blood group antigen <=> an N-acetyl-alpha-D-galactosaminyl-(1,4)[alpha-L-fucosyl-(1,2)]-beta-D-galactosyl-(1,3)-[alpha-L-fucosyl-(1,4)]-N-acetyl-beta-D-glucosamine-(1->protein] + GDP + H+  (CCO-CYTOSOL)
   Genes: FUT3

Genes: B3GALT5, B3GALT1, FUT3, FUT2